AGORA2 Salmonella enterica subsp enterica serovar Newport str CVM 21550: Ascorbate and aldarate metabolism
Organism: Salmonella enterica subsp enterica serovar Newport str CVM 21550
9 reactions and 16 genes.

1. 2-Dehydro-3-deoxy-L-arabinonate hydro-lyase, EC 4.2.1.43
   2-Dehydro-3-deoxy-L-pentonate -> 2,5-Dioxopentanoate + H2O  (cytosol)
   Genes: WP_000048160.1 or SEEN550_RS08495

2. L-ascorbate 6-phosphate lactonase, EC 3.1.1.-
   L-ascorbate-6-phosphate + H2O -> 3-keto-L-gulonate-6-phosphate + H+  (cytosol)
   Genes: SEEN550_RS21135

3. galactarate dehydratase, EC 4.2.1.42
   D-Galactarate -> 5-Dehydro-4-deoxy-D-glucarate + H2O  (cytosol)
   Genes: (WP_001574029.1 or SEEN550_RS02165) or (SEEN550_RS23765 or WP_000697840.1 or SEEN550_RS08555 or WP_000822152.1)

4. 5-Dehydro-4-deoxy-D-glucarate hydro-lyase (decarboxylating), irreversible
   5-Dehydro-4-deoxy-D-glucarate + H+ -> 2,5-Dioxopentanoate + CO2 + H2O  (cytosol)
   Genes: WP_000565902.1

5. 5-dehydro-4-deoxyglucarate aldolase, EC 4.1.2.20
   5-Dehydro-4-deoxy-D-glucarate -> 2-Hydroxy-3-oxopropanoate + Pyruvate  (cytosol)
   Genes: SEEN550_RS02170

6. 2-dehydro-3-deoxyglucarate aldolase (EC 4.1.2.20)
   2-Hydroxy-3-oxopropanoate + Pyruvate <-> 2-Dehydro-3-deoxy-D-glucarate  (cytosol)
   Genes: SEEN550_RS02170

7. glucarate dehydratase, EC 4.2.1.40
   D-glucarate(2-) -> 5-Dehydro-4-deoxy-D-glucarate + H2O  (cytosol)
   Genes: SEEN550_RS04205 or WP_000107113.1 or WP_000211801.1

8. D-glucarate hydro-lyase, EC 4.2.1.40
   D-glucarate(2-) -> 2-Dehydro-3-deoxy-D-glucarate + H2O  (cytosol)
   Genes: WP_000211801.1 or SEEN550_RS04205 or WP_000107113.1

9. L-Gulono-1,4-lactone lactonohydrolase
   L-gulono-1,4-lactone + H2O <-> L-gulonate + H+  (cytosol)
   Genes: WP_000365078.1 or WP_000560527.1